# Cardiolipin Biosynthesis CL(20:3(11Z,14Z,17Z)/20:2(11Z,14Z)/20:5(5Z,8Z,11Z,14Z,17Z)/20:3(11Z,14Z,17Z)) (SMP0246930)

Organism: Homo sapiens
Category: Metabolite Pathway / Metabolic

## Description
Cardiolipin (CL) is an important component of the inner mitochondrial membrane where it constitutes about 20% of the total lipid composition. It is essential for the optimal function of numerous enzymes that are involved in mitochondrial energy metabolism (Wikipedia). Cardiolipin biosynthesis occurs mainly in the mitochondria, but there also exists an alternative synthesis route for CDP-diacylglycerol that takes place in the endoplasmic reticulum. This second route may supplement this pathway. All membrane-localized enzymes are coloured dark green in the image. First, dihydroxyacetone phosphate (or glycerone phosphate) from glycolysis is used by the cytosolic enzyme glycerol-3-phosphate dehydrogenase [NAD(+)] to synthesize sn-glycerol 3-phosphate. Second, the mitochondrial outer membrane enzyme glycerol-3-phosphate acyltransferase esterifies an acyl-group to the sn-1 position of sn-glycerol 3-phosphate to form 1-acyl-sn-glycerol 3-phosphate (lysophosphatidic acid or LPA). Third, the enzyme 1-acyl-sn-glycerol-3-phosphate acyltransferase converts LPA into phosphatidic acid (PA or 1,2-diacyl-sn-glycerol 3-phosphate) by esterifying an acyl-group to the sn-2 position of the glycerol backbone. PA is then transferred to the inner mitochondrial membrane to continue cardiolipin synthesis. Fourth, magnesium-dependent phosphatidate cytidylyltransferase catalyzes the conversion of PA into CDP-diacylglycerol. Fifth, CDP-diacylglycerol--glycerol-3-phosphate 3-phosphatidyltransferase synthesizes phosphatidylglycerophosphate (PGP). Sixth, phosphatidylglycerophosphatase and protein-tyrosine phosphatase dephosphorylates PGP to form phosphatidylglycerol (PG). Last, cardiolipin synthase catalyzes the synthesis of cardiolipin by transferring a phosphatidyl group from a second CDP-diacylglycerol to PG. It requires a divalent metal cation cofactor.

## Proteins
Glycerol-3-phosphate dehydrogenase [NAD(+)], cytoplasmic (GPD1, P21695); 1-Acyl-sn-glycerol-3-phosphate acyltransferase epsilon (AGPAT5, Q9NUQ2); Phosphatidate cytidylyltransferase 2 (CDS2, O95674); CDP-diacylglycerol--glycerol-3-phosphate 3-phosphatidyltransferase, mitochondrial (PGS1, Q32NB8); Phosphatidylglycerophosphatase and protein-tyrosine phosphatase 1 (PTPMT1, Q8WUK0); Cardiolipin synthase (CRLS1, Q9UJA2); Glycerol-3-phosphate acyltransferase

## Genes in the diagram
GPAM

## Metabolites
Coenzyme A; Cytidine monophosphate; Cytidine triphosphate; Dihydroxyacetone phosphate; Eicosadienoyl-CoA; Eicosatrienoyl-CoA; Glycerol 3-phosphate; Hydrogen Ion; NAD; NADH; PG(16:0/16:0); Phosphate; Pyrophosphate; Water

## Reactions among these elements
1. Dihydroxyacetone phosphate + NADH => Glycerol 3-phosphate + NAD; catalyst: Glycerol-3-phosphate dehydrogenase [NAD(+)], cytoplasmic (GPD1)

## References
PMID 16678169, PMID 21173190, PMID 22409430, PMID 16460752, PMID 24549054, PMID 7772607, PMID 14702039, PMID 17974005